ubiquinol-8 biosynthesis (eukaryotic) in [Clostridium] leptum
Subsystem of 1535.0 (lanl/friendlyNets), a genome-scale metabolic model of [Clostridium] leptum. It holds 3 reactions.
The model file names no subsystems; reactions are grouped by the subsystem or pathway that their identifiers have in BiGG, VMH, KEGG or MetaCyc, so a group may be only a fragment of its pathway.

1. RXN-9277, EC 1.14.13.-
   NADPH + O2 + H+ + 3-Octaprenyl-4-hydroxybenzoate → 3,4-dihydroxy-5-all-trans-octaprenylbenzoate + H2O + NADP  (cytosol)

2. 3-octaprenyl-4,5-dihydroxybenzoate methyltransferase, EC 2.1.1.114
   S-Adenosyl-L-methionine + 3,4-dihydroxy-5-all-trans-octaprenylbenzoate → S-Adenosyl-homocysteine + H+ + 3-(3,7,11,15,19,23-octamethyltetracosa-2,6,10,14,18,22-hexaenyl) -4-hydroxy-5-methoxy-benzoic acid  (cytosol)

3. RXN-9283, EC 4.1.1.-
   3-(3,7,11,15,19,23-octamethyltetracosa-2,6,10,14,18,22-hexaenyl) -4-hydroxy-5-methoxy-benzoic acid + H+ → CO2 + 2-Octaprenyl-6-methoxyphenol  (cytosol)